Cardiolipin Biosynthesis CL(i-12:0/13:0/18:0/a-21:0) (SMP0305903)

Organism: Mus musculus
Category: Metabolite Pathway / Metabolic

Description:
Cardiolipin (CL) is an important component of the inner mitochondrial membrane where it constitutes about 20% of the total lipid composition. It is essential for the optimal function of numerous enzymes that are involved in mitochondrial energy metabolism (Wikipedia). Cardiolipin biosynthesis occurs mainly in the mitochondria, but there also exists an alternative synthesis route for CDP-diacylglycerol that takes place in the endoplasmic reticulum. This second route may supplement this pathway. All membrane-localized enzymes are coloured dark green in the image. First, dihydroxyacetone phosphate (or glycerone phosphate) from glycolysis is used by the cytosolic enzyme glycerol-3-phosphate dehydrogenase [NAD(+)] to synthesize sn-glycerol 3-phosphate. Second, the mitochondrial outer membrane enzyme glycerol-3-phosphate acyltransferase esterifies an acyl-group to the sn-1 position of sn-glycerol 3-phosphate to form 1-acyl-sn-glycerol 3-phosphate (lysophosphatidic acid or LPA). Third, the enzyme 1-acyl-sn-glycerol-3-phosphate acyltransferase converts LPA into phosphatidic acid (PA or 1,2-diacyl-sn-glycerol 3-phosphate) by esterifying an acyl-group to the sn-2 position of the glycerol backbone. PA is then transferred to the inner mitochondrial membrane to continue cardiolipin synthesis. Fourth, magnesium-dependent phosphatidate cytidylyltransferase catalyzes the conversion of PA into CDP-diacylglycerol. Fifth, CDP-diacylglycerol--glycerol-3-phosphate 3-phosphatidyltransferase synthesizes phosphatidylglycerophosphate (PGP). Sixth, phosphatidylglycerophosphatase and protein-tyrosine phosphatase dephosphorylates PGP to form phosphatidylglycerol (PG). Last, cardiolipin synthase catalyzes the synthesis of cardiolipin by transferring a phosphatidyl group from a second CDP-diacylglycerol to PG. It requires a divalent metal cation cofactor.

References:
PMID 3027100, PMID 3755721, PMID 3015943, PMID 1721057, PMID 16682971, PMID 16141072